One subsystem of Model Exported from COBRA Toolbox (emilpaulitz/PCM), a genome-scale metabolic model of an organism or community that the file does not name: 8 reactions and 4 genes.

- Pyruvate + CoA + NAD+ => NADH + [FA0705] CoA 2:0 [Acetyl coenzyme A] + CO2, carbon dioxide in the chloroplast. pyruvate:NAD+ 2-oxidoreductase (CoA-acetylating);, no gene assigned. Imported from aragem model, gpr from Uniprot
- H2O, water + [FA0705] CoA 2:0 [Acetyl coenzyme A] + Oxaloacetate => H+, proton + Citrate + CoA in the chloroplast. acetyl-CoA:oxaloacetate C-acetyltransferase (thioester-hydrolysing) (EC 2.3.3.1, 2.3.3.3, 2.3.3.5, 2.3.3.16), no gene assigned.
- NADH + Oxaloacetate + H+, proton => Malate + NAD+ in the chloroplast. (S)-malate:NAD+ oxidoreductase (reversible) (EC 1.1.1.37), encoded by ATJea_3G43270.
- Malate + NAD+ => NADH + Oxaloacetate + H+, proton in the chloroplast. (S)-malate:NAD+ oxidoreductase (EC 1.1.1.37), encoded by ATJea_3G43270.
- Citrate => H2O, water + cis-Aconitate in the chloroplast. citrate hydro-lyase (cis-aconitate-forming) (EC 4.2.1.3), encoded by ATJea_2G13650.
- H2O, water + cis-Aconitate => Citrate in the chloroplast. citrate hydro-lyase (cis-aconitate-forming) (reversible) (EC 4.2.1.3), encoded by ATJea_2G13650.
- alpha-Ketoglutarate, 2-Oxoglutarate + CoA + NAD+ => NADH + H+, proton + Succinyl-CoA + CO2, carbon dioxide in the chloroplast. 2-oxoglutarate:NAD+ 2-oxidoreductase (CoA-succinylating);, encoded by ATJea_3G26120. Evidence and GPR from Uniprot or BRENDA
- alpha-Ketoglutarate, 2-Oxoglutarate + CoA + NAD+ => NADH + H+, proton + Succinyl-CoA + CO2, carbon dioxide in the chloroplast. 2-oxoglutarate:NAD+ 2-oxidoreductase (CoA-succinylating);, encoded by ATJea_4G23310. Evidence and GPR from Uniprot or BRENDA

Genes: ATJea_3G43270, ATJea_2G13650, ATJea_3G26120, ATJea_4G23310

Subsystem: MetaCyc:TCA cycle variation V (plant)